Glycerophospholipid metabolism in Grimontia hollisae
Subsystem of 673.18 (emmamglass/ProbioticsAndWomensHealth), a genome-scale metabolic model of Grimontia hollisae. It holds 15 reactions and 24 genes.
The model file names no subsystems; reactions are grouped by the subsystem or pathway that their identifiers have in BiGG, VMH, KEGG or MetaCyc, so a group may be only a fragment of its pathway.
The model names genes by KEGG entries, such as lst:LSS_02669. These are probably homologs, not this organism's own genes.

1. Phsophatidyl-L-serine carboxy-lyase, EC 4.1.1.65
   ps_BS + H+ <=> Phosphatidylethanolamine + CO2  (cytosol)
   Genes: lst:LSS_02669 or lwl:FHG68_12300 or lbl:LBL_1850 or lmay:DPV73_12325 or gho:AL542_11130 or tth:TT_C0815

2. L-2-Lysophosphatidylethanolamine aldehydohydrolase, EC 3.1.1.5
   L-1-Lysophosphatidylethanolamine + H2O <=> Carboxylic acid + Glycerophosphoethanolamine + H+  (cytosol)
   Genes: dal:Dalk_2094

3. 1-Acyl-sn-glycero-3-phosphoethanolamine aldehydohydrolase, EC 3.1.1.5
   L-2-Lysophosphatidylethanolamine + H2O <=> Carboxylic acid + H+ + Glycerophosphoethanolamine  (cytosol)
   Genes: dal:Dalk_2094

4. 2-Lysophosphatidylcholine Acylhydrolase, EC 3.1.1.5
   2-Lysolecithin + H2O <=> Carboxylic acid + H+ + Glycerophosphocholine  (cytosol)
   Genes: dal:Dalk_2094

5. 2-Acyl-sn-glycero-3-phosphocholine acylhydrolase, EC 3.1.1.5
   3-Lysolecithin + H2O <=> Glycerophosphocholine + Fatty acid + H+  (cytosol)
   Genes: dal:Dalk_2094

6. Sn-Glycero-3-Phosphocholine Glycerophosphohydrolase, EC 3.1.4.2, 3.1.4.46
   H2O + Glycerophosphocholine => Choline + H+ + Glycerol-3-phosphate  (cytosol)
   Genes: gho:AL542_18145 or gho:AL542_17295

7. CDPdiacylglycerol:sn-glycerol-3-phosphate 3-phosphatidyltransferase, EC 2.7.8.5
   Glycerol-3-phosphate + CDP-diacylglycerol <=> CMP + Phosphatidylglycerophosphate + H+  (cytosol)
   Genes: vfi:VF_A0094 or gho:AL542_15825

8. Phosphatidylglycerophosphate phosphohydrolase, EC 3.1.3.27
   H2O + Phosphatidylglycerophosphate <=> Phosphate + Phosphatidylglycerol  (cytosol)
   Genes: gho:AL542_13165

9. cardiolipin synthase, EC 2.7.8.-
   2 Phosphatidylglycerol <=> Cardiolipin + Glycerol  (cytosol)
   Genes: xph:XppCFBP6546_13635 or gho:AL542_03810 or cex:CSE_09400 or rpon:G3256_03610

10. CTP:sn-glycerol-3-phosphate cytidylyltransferase, EC 2.7.7.39
   CTP + Glycerol-3-phosphate <=> CDPglycerol + PPi  (cytosol)
   Genes: gho:AL542_05075

11. RXN-6841, EC 1.1.5.3, 1.1.99.5
   FAD + Glycerol-3-phosphate <=> Glycerone-phosphate + FADH2  (cytosol)
   Genes: gho:AL542_17385 or gho:AL542_17380 or gho:AL542_09165 or ccl:Clocl_3405 or gho:AL542_17390

12. 1.1.1.8-RXN, EC 1.1.1.94
   NAD + Glycerol-3-phosphate <=> NADH + H+ + Glycerone-phosphate  (cytosol)
   Genes: gho:AL542_08605

13. Glycerol-3-Phosphate Dehydrogenase (Nad(P)+)-(Nadp), EC 1.1.1.94
   NADP + Glycerol-3-phosphate <=> NADPH + H+ + Glycerone-phosphate  (cytosol)
   Genes: gho:AL542_08605

14. Glycerophosphodiester phosphodiesterase (Glycerophosphoethanolamine), EC 3.1.4.2, 3.1.4.46
   H2O + Glycerophosphoethanolamine => Aminoethanol + H+ + Glycerol-3-phosphate  (cytosol)
   Genes: gho:AL542_18145 or gho:AL542_17295

15. CTP:phosphatidate cytidyltransferase, EC 2.7.7.41
   CTP + 1,2-diacyl-sn-glycerol 3-phosphate <=> PPi + CDP-diacylglycerol  (cytosol)
   Genes: gho:AL542_06080